# De Novo Triacylglycerol Biosynthesis TG(16:0/20:3(8Z,11Z,14Z)/20:0) (PW160946)

Organism: Bos taurus
Category: Metabolic
Propagated by homology from PW033696

## Description
A triglyceride (TG, triacylglycerol, TAG, or triacylglyceride) is an ester derived from glycerol and three fatty acids. Triglycerides are the main constituents of body fat in humans and other animals, as well as vegetable fat. They are also present in the blood to enable the bidirectional transference of adipose fat and blood glucose from the liver, and are a major component of human skin oils. (Wikipedia) De novo biosynthesis of triglycerides is also known as the phosphatidic acid pathway, and it is mainly associated with the liver and adipose tissue. All membrane-localized enzymes are coloured dark green in the image. First, dihydroxyacetone phosphate (or glycerone phosphate) from glycolysis is used by the cytosolic enzyme glycerol-3-phosphate dehydrogenase [NAD(+)] to synthesize sn-glycerol 3-phosphate. Second, the mitochondrial outer membrane enzyme glycerol-3-phosphate acyltransferase esterifies an acyl-group to the sn-1 position of sn-glycerol 3-phosphate to form 1-acyl-sn-glycerol 3-phosphate (lysophosphatidic acid or LPA). The next three steps are localized to the endoplasmic reticulum membrane. The enzyme 1-acyl-sn-glycerol-3-phosphate acyltransferase converts LPA into phosphatidic acid (1,2-diacyl-sn-glycerol 3-phosphate) by esterifying an acyl-group to the sn-2 position of the glycerol backbone. Next, magnesium-dependent phosphatidate phosphatase catalyzes the conversion of phosphatidic acid into diacylglycerol. Last, the enzyme diacylglycerol O-acyltransferase synthesizes triacylglycerol from diacylglycerol and a fatty acyl-CoA.

## Reactions among these elements
1. Dihydroxyacetone phosphate + NADH => Glycerol 3-phosphate + NAD; catalyst: Glycerol-3-phosphate dehydrogenase [NAD(+)], cytoplasmic (GPD1)
2. LysoPA(16:0/0:0) + Dihomo-γ-Linolenoyl-CoA => Coenzyme A + PA(16:0/20:3(8Z,11Z,14Z)); catalyst: 1-Acyl-sn-glycerol-3-phosphate acyltransferase (AGPAT1)
3. PA(16:0/20:3(8Z,11Z,14Z)) + Water => DG(16:0/20:3(8Z,11Z,14Z)/0:0) + Phosphate; catalyst: Phosphatidate phosphatase
4. DG(16:0/20:3(8Z,11Z,14Z)/0:0) + Eicosanoyl-CoA => TG(16:0/20:3(8Z,11Z,14Z)/20:0) + Coenzyme A; catalyst: Diacylglycerol O-acyltransferase

## Proteins
Glycerol-3-phosphate dehydrogenase [NAD(+)], cytoplasmic (GPD1, Q5EA88)

## Metabolites
Coenzyme A; DG(16:0/20:3(8Z,11Z,14Z)/0:0); Dihomo-γ-Linolenoyl-CoA; Dihydroxyacetone phosphate; Eicosanoyl-CoA; Glycerol 3-phosphate; Hydrogen Ion; LysoPA(16:0/0:0); NAD; NADH; PA(16:0/20:3(8Z,11Z,14Z)); Phosphate; TG(16:0/20:3(8Z,11Z,14Z)/20:0); Water